SRR9205964.asm1 (Gibbons-Lab/2021_microbiome_course_data): Channel-type facilitator
Organism: an organism or community that the file does not name
3 reactions and 6 genes.
The model file names no subsystems; reactions are grouped by the subsystem or pathway that their identifiers have in BiGG, VMH, KEGG or MetaCyc, so a group may be only a fragment of its pathway.

- H+ [extracellular space] + Potassium [cytosol] → H+ [cytosol] + Potassium [extracellular space]. Potassium transport out via proton antiport, encoded by k141_35_20.
- Nitrite [cytosol] ⇌ Nitrite [extracellular space]. Nitrite transport, extracellular, encoded by k141_60_169.
- Zinc [extracellular space] → Zinc [cytosol]. Cation Diffusion Facilitator (Cdf) Tcdb:2.A.4.2.3, encoded by k141_15_86 or k141_38_105 or k141_3_209 or k141_40_25.